Pathway: Arginine biosynthesis - Wolbachia endosymbiont of Dipetalonema caudispina
KEGG pathway weu00220
Organism: Wolbachia endosymbiont of Dipetalonema caudispina (Prokaryotes > Bacteria > Alphaproteobacteria > Wolbachia)
The steps and any description are KEGG's general ones. This genome's genes are matched to them by orthology.
Class: Metabolism > Amino acid metabolism

[Reactions]
* N-Acetyl-L-glutamate => N-Acetyl-L-glutamate 5-phosphate. ATP + N-Acetyl-L-glutamate <=> ADP + N-Acetyl-L-glutamate 5-phosphate (R02649, EC 2.7.2.8). Catalysed by acetylglutamate kinase: argB (GOY14_03100).
* N-Acetyl-L-glutamate 5-semialdehyde => N-Acetylornithine. N-Acetylornithine + 2-Oxoglutarate <=> N-Acetyl-L-glutamate 5-semialdehyde + L-Glutamate (R02283, EC 2.6.1.11). Catalysed by acetylornithine/N-succinyldiaminopimelate aminotransferase: GOY14_00320.
* Ammonia => L-Glutamine. ATP + L-Glutamate + Ammonia <=> ADP + Orthophosphate + L-Glutamine (R00253, EC 6.3.1.2). Catalysed by glutamine synthetase: GOY14_01730.
* L-Glutamine => Carbamoyl phosphate. 2 ATP + L-Glutamine + HCO3- + H2O <=> 2 ADP + Orthophosphate + L-Glutamate + Carbamoyl phosphate (R00575, EC 6.3.5.5). Catalysed by carbamoyl-phosphate synthase large subunit: carB (GOY14_02170).
* L-Glutamate <=> Ammonia. L-Glutamate + NAD+ + H2O <=> 2-Oxoglutarate + Ammonia + NADH + H+ (R00243, EC 1.4.1.2). Catalysed by glutamate dehydrogenase: GOY14_01385.
* L-Glutamine => Ammonia. L-Glutamine + H2O <=> L-Glutamate + Ammonia (R00256, EC 3.5.1.2, 6.3.5.5). Catalysed by carbamoyl-phosphate synthase large subunit: carB; phosphoribosylformylglycinamidine synthase subunit PurQ / glutaminase: GOY14_03265.
* 2-Oxoglutarate => L-Glutamate. L-Aspartate + 2-Oxoglutarate <=> Oxaloacetate + L-Glutamate (R00355, EC 2.6.1.1). Catalysed by aspartate aminotransferase: GOY14_00015.
